Phosphatidylcholine Biosynthesis PC(20:3(5Z,8Z,11Z)/22:4(7Z,10Z,13Z,16Z)) (SMP0080768, PW081784)

Organism: Bos taurus
Category: Metabolic
Propagated by homology from PW015544

Description
Phosphatidylcholines (PC) are a class of phospholipids that incorporate a phosphocholine headgroup into a diacylglycerol backbone. They are the most abundant phospholipid in eukaryotic cell membranes and has both structural and signalling roles. In eukaryotes, there exist two phosphatidylcholine biosynthesis pathways: the Kennedy pathway and the methylation pathway. The Kennedy pathway begins with the direct phosphorylation of free choline into phosphocholine followed by conversion into CDP-choline and subsequently phosphatidylcholine. It is the major synthesis route in animals. The methylation pathway involves the 3 successive methylations of phosphatidylethanolamine to form phosphatidylcholine. The first reaction of the Kennedy pathway involves the cytosol-localized enzyme choline/ethanolamine kinase catalyzing the conversion of choline into phosphocholine. Second, choline-phosphate cytidylyltransferase, localized to the endoplasmic reticulum membrane, catalyzes the conversion of phosphocholine to CDP-choline. Last, choline/ethanolaminephosphotransferase catalyzes phosphatidylcholine biosynthesis from CDP-choline. It requires either magnesium or manganese ions as cofactors. A parallel Kennedy pathway forms phosphatidylethanolamine from ethanolamine - the only difference being a different enzyme, ethanolamine-phosphate cytidylyltransferase, catalyzing the second step. Phosphatidylethanolamine is also synthesized from phosphatidylserine in the mitochondrial membrane by phosphatidylserine decarboxylase. Phosphatidylethanolamine funnels into the methylation pathway in which phosphatidylethanolamine N-methyltransferase (PEMT) then catalyzes three sequential N-methylation steps to convert phosphatidylethanolamine to phosphatidylcholine. PEMT uses S-adenosyl-L-methionine as a methyl donor.

Proteins
Phosphatidylethanolamine N-methyltransferase (PEMT, Q7YRH6); Phosphatidylserine decarboxylase proenzyme, mitochondrial (PISD, Q58DH2); Ethanolamine-phosphate cytidylyltransferase (PCYT2, Q5EA75); Choline kinase alpha (CHKA, F1MI39); Ethanolaminephosphotransferase 1 (SELENOI, Q17QM4)

Metabolites
Adenosine diphosphate; Adenosine triphosphate; CDP-Choline; CDP-Ethanolamine; Carbon dioxide; Choline; Cytidine monophosphate; Cytidine triphosphate; DG(20:3(5Z,8Z,11Z)/22:4(7Z,10Z,13Z,16Z)/0:0); Ethanolamine; Hydrogen Ion; O-Phosphoethanolamine; PC(20:3(5Z,8Z,11Z)/22:4(7Z,10Z,13Z,16Z)); PE(20:3(5Z,8Z,11Z)/22:4(7Z,10Z,13Z,16Z)); PE-NMe(20:3(5Z,8Z,11Z)/22:4(7Z,10Z,13Z,16Z)); PE-NMe2(20:3(5Z,8Z,11Z)/22:4(7Z,10Z,13Z,16Z)); PS(20:3(5Z,8Z,11Z)/22:4(7Z,10Z,13Z,16Z)); Phosphorylcholine; Pyrophosphate; S-Adenosylhomocysteine; S-Adenosylmethionine

Steps
1. PS(20:3(5Z,8Z,11Z)/22:4(7Z,10Z,13Z,16Z)) => PE(20:3(5Z,8Z,11Z)/22:4(7Z,10Z,13Z,16Z)) + Carbon dioxide; catalyst: Phosphatidylserine decarboxylase proenzyme, mitochondrial (PISD)
2. Transport: PE(20:3(5Z,8Z,11Z)/22:4(7Z,10Z,13Z,16Z)) [Mitochondrial Inner Membrane] => PE(20:3(5Z,8Z,11Z)/22:4(7Z,10Z,13Z,16Z)) [Mitochondrial membrane]
3. Transport: PE(20:3(5Z,8Z,11Z)/22:4(7Z,10Z,13Z,16Z)) [Endoplasmic Reticulum Membrane] => PE(20:3(5Z,8Z,11Z)/22:4(7Z,10Z,13Z,16Z)) [Mitochondrial membrane]
4. PE(20:3(5Z,8Z,11Z)/22:4(7Z,10Z,13Z,16Z)) + S-Adenosylmethionine => S-Adenosylhomocysteine + PE-NMe(20:3(5Z,8Z,11Z)/22:4(7Z,10Z,13Z,16Z)); catalyst: Phosphatidylethanolamine N-methyltransferase (PEMT)
5. PE-NMe(20:3(5Z,8Z,11Z)/22:4(7Z,10Z,13Z,16Z)) + S-Adenosylmethionine => S-Adenosylhomocysteine + PE-NMe2(20:3(5Z,8Z,11Z)/22:4(7Z,10Z,13Z,16Z)); catalyst: Phosphatidylethanolamine N-methyltransferase (PEMT); EC 2.1.1.71
6. S-Adenosylmethionine + PE-NMe2(20:3(5Z,8Z,11Z)/22:4(7Z,10Z,13Z,16Z)) => PC(20:3(5Z,8Z,11Z)/22:4(7Z,10Z,13Z,16Z)) + S-Adenosylhomocysteine; catalyst: Phosphatidylethanolamine N-methyltransferase (PEMT); EC 2.1.1.71
7. Transport: PC(20:3(5Z,8Z,11Z)/22:4(7Z,10Z,13Z,16Z)) [Endoplasmic Reticulum Membrane] => PC(20:3(5Z,8Z,11Z)/22:4(7Z,10Z,13Z,16Z)) [Mitochondrial membrane]
8. Ethanolamine + Adenosine triphosphate => Adenosine diphosphate + Hydrogen Ion + O-Phosphoethanolamine; catalyst: Choline kinase alpha (CHKA); EC 2.7.1.82
9. Cytidine triphosphate + O-Phosphoethanolamine => CDP-Ethanolamine + Pyrophosphate; catalyst: Ethanolamine-phosphate cytidylyltransferase (PCYT2); EC 2.7.7.14
10. CDP-Ethanolamine + DG(20:3(5Z,8Z,11Z)/22:4(7Z,10Z,13Z,16Z)/0:0) => Cytidine monophosphate + PE(20:3(5Z,8Z,11Z)/22:4(7Z,10Z,13Z,16Z)); catalyst: Ethanolaminephosphotransferase 1 (SELENOI)
11. Choline + Adenosine triphosphate => Adenosine diphosphate + Phosphorylcholine; catalyst: Choline kinase alpha (CHKA)
12. Cytidine triphosphate + Phosphorylcholine => CDP-Choline + Pyrophosphate; catalyst: Ethanolamine-phosphate cytidylyltransferase (PCYT2); EC 2.7.7.15
13. DG(20:3(5Z,8Z,11Z)/22:4(7Z,10Z,13Z,16Z)/0:0) + CDP-Choline => Cytidine monophosphate + PC(20:3(5Z,8Z,11Z)/22:4(7Z,10Z,13Z,16Z)) + Hydrogen Ion; catalyst: Ethanolaminephosphotransferase 1 (SELENOI)